Organism: Klebsiella pneumoniae BIDMC 31
Category: Metabolite Pathway / Metabolic
Propagated by homology from SMP0002094

Description
Thioredoxins are a class of proteins that are used in redox reactions, and are found in all living organisms. In humans, they respond to reactive oxygen species, while in plants they are important for growth, photosynthesis, flowering and seed formation. In E. coli, thioredoxins catalyze a number of redox reactions, and are important in stress response, as well as other functions. In this pathway, oxidized thioredoxin is reduced by thioredoxin reductase, in order to form reduced thioredoxin. This reaction also uses NADPH as a cofactor. Reduced thioredoxin then, as part of a redox reaction, acts as the oxidizing agent and converts an oxidized electron acceptor into a reduced electron acceptor. This then produces oxidized thioredoxin, which can be further reduced and reused in other redox reactions.

Pathway: Thioredoxin Pathway (SMP0356082)